GCA_010669225.1 (dienerlab/2026_strain_course): UDP-N-acetyl-D-glucosamine biosynthesis I
Organism: an organism or community that the file does not name
9 reactions and 4 genes.

reaction | equation | compartment | EC | gene rule | PMID
D-glucose-6-phosphate aldose-ketose-isomerase | D-glucose-6-phosphate <=> D-fructose-6-phosphate | cytosol | 5.3.1.9 | CP048627_1_2118 | -
L-glutamine:D-fructose-6-phosphate isomerase (deaminating) | L-Glutamine + D-fructose-6-phosphate <=> L-Glutamate + D-Glucosamine phosphate | cytosol | 2.6.1.16 | CP048627_1_651 | -
L-glutamine:D-fructose-6-phosphate isomerase (deaminating) | L-Glutamine + 6-O-phosphonato-beta-D-fructofuranose <=> L-Glutamate + D-Glucosamine phosphate | cytosol | 2.6.1.16 | CP048627_1_651 | -
D-Glucosamine 1-phosphate 1,6-phosphomutase | D-Glucosamine1-phosphate <=> D-Glucosamine phosphate | cytosol | 5.4.2.10 | CP048627_1_650 | -
beta-D-Glucose 6-phosphate ketol-isomerase | beta-D-Glucose 6-phosphate <=> D-fructose-6-phosphate | cytosol | 5.3.1.9 | CP048627_1_2118 | -
alpha-D-Glucose 6-phosphate ketol-isomerase | D-glucose-6-phosphate <=> beta-D-Glucose 6-phosphate | cytosol | 5.3.1.9 | CP048627_1_2118 | -
Acetyl-CoA:D-glucosamine-1-phosphate N-acetyltransferase | Acetyl-CoA + D-Glucosamine1-phosphate => H+ + CoA + N-Acetyl-D-glucosamine1-phosphate | cytosol | 2.3.1.157 | CP048627_1_2362 | -
UTP:N-acetyl-alpha-D-glucosamine-1-phosphate uridylyltransferase | UTP + N-Acetyl-D-glucosamine1-phosphate <=> PPi + UDP-N-acetylglucosamine | cytosol | 2.7.7.23 | CP048627_1_2362 | -
alpha-D-Glucose 6-phosphate ketol-isomerase | 6-O-phosphonato-alpha-D-glucopyranose <=> 6-O-phosphonato-beta-D-fructofuranose | cytosol | 5.3.1.9 | CP048627_1_2118 | -

Genes: CP048627_1_2362, CP048627_1_651, CP048627_1_2118, CP048627_1_650